Pathway: Propanoate metabolism - Ehrlichia chaffeensis Arkansas
KEGG pathway ech00640
Organism: Ehrlichia chaffeensis Arkansas (Prokaryotes > Bacteria > Alphaproteobacteria > Ehrlichia)
Projected from a reference pathway through KEGG orthologs, so not all of it need apply to this organism.
Class: Metabolism > Carbohydrate metabolism

[Reactions]
* Propanoyl-CoA => (S)-Methylmalonyl-CoA. ATP + Propanoyl-CoA + HCO3- <=> ADP + Orthophosphate + (S)-Methylmalonyl-CoA (R01859, EC 6.4.1.3). Catalysed by propionyl-CoA carboxylase alpha subunit: pccA (ECH_0487); propionyl-CoA carboxylase beta subunit: pccB (ECH_0599).
* (Z)-But-2-ene-1,2,3-tricarboxylate <=> (2S,3R)-3-Hydroxybutane-1,2,3-tricarboxylate. (2S,3R)-3-Hydroxybutane-1,2,3-tricarboxylate <=> (Z)-But-2-ene-1,2,3-tricarboxylate + H2O (R04425, EC 4.2.1.99). Catalysed by aconitate hydratase A / 2-methylisocitrate dehydratase: acnA (ECH_1031).
* Enzyme N6-(dihydrolipoyl)lysine => Enzyme N6-(lipoyl)lysine. Enzyme N6-(dihydrolipoyl)lysine + NAD+ <=> Enzyme N6-(lipoyl)lysine + NADH + H+ (R07618, EC 1.8.1.4). Catalysed by dihydrolipoyl dehydrogenase: lpdA-1 (ECH_0509), lpdA-2 (ECH_0992).
* Malonyl-CoA => Acetyl-CoA. Malonyl-CoA <=> Acetyl-CoA + CO2 (R00233, EC 4.1.1.9). Catalysed by malonyl-CoA decarboxylase: ECH_0814.
* Succinate <=> Succinyl-CoA. ATP + Succinate + CoA <=> ADP + Orthophosphate + Succinyl-CoA (R00405, EC 6.2.1.5). Catalysed by succinyl-CoA synthetase alpha subunit: ECH_0980; succinyl-CoA synthetase beta subunit: sucC (ECH_0979).

[Compounds on the reference map, across all species]
Acetyl-CoA; Oxaloacetate; Succinate; Thiamin diphosphate; Malonyl-CoA; Succinyl-CoA; beta-Alanine; Propanoyl-CoA; 2-Oxobutanoate; Glycerone phosphate; Propanoate; (S)-Lactate; 3-Oxopropanoate; (S)-Lactaldehyde; Propanal; Acrylic acid; Methylglyoxal; Propane-1,2-diol; (S)-Methylmalonyl-CoA; Propynoate; Lactoyl-CoA; Propenoyl-CoA; 3-Hydroxypropanoate; (R)-Methylmalonyl-CoA; Methylmalonate; 2-Methylcitrate; beta-Alanyl-CoA; Propanoyl phosphate; (Z)-But-2-ene-1,2,3-tricarboxylate; (2S,3R)-3-Hydroxybutane-1,2,3-tricarboxylate; Hydroxyacetone; 3-Hydroxypropionyl-CoA; Propane-1-ol; Propionyladenylate; 2-Hydroxybutanoic acid; 3-Oxopropionyl-CoA; (S)-Methylmalonate semialdehyde; Enzyme N6-(lipoyl)lysine; Enzyme N6-(dihydrolipoyl)lysine; 2-(alpha-Hydroxypropyl)thiamine diphosphate; Enzyme N6-(S-propyldihydrolipoyl)lysine; 2-Methyl-trans-aconitate

[Related pathways]
* Glycolysis / Gluconeogenesis; Citrate cycle (TCA cycle); Glycine, serine and threonine metabolism; Cysteine and methionine metabolism; Valine, leucine and isoleucine degradation; Pyruvate metabolism; Pantothenate and CoA biosynthesis
